Sterol Biosynthesis in an organism or community that the file does not name
Subsystem of SRR9206144.asm1 (Gibbons-Lab/2021_microbiome_course_data), a genome-scale metabolic model of an organism or community that the file does not name. It holds 7 reactions and 2 genes.
The model file names no subsystems; reactions are grouped by the subsystem or pathway that their identifiers have in BiGG, VMH, KEGG or MetaCyc, so a group may be only a fragment of its pathway.

reaction | equation | compartment | EC | gene rule | PMID
Hydroxymethylglutaryl CoA reductase | CoA + R Mevalonate + 2 NADP+ ⇌ 2 H+ + Hydroxymethylglutaryl CoA + 2 NADPH | cytosol | 1.1.1.34 | - | -
Mevalonate kinase  atp | ATP + R Mevalonate → R 5 Phosphomevalonate + ADP + H+ | cytosol | 2.7.1.36 | k141_0_56 | -
Phosphomevalonate kinase | R 5 Phosphomevalonate + ATP → R 5 Diphosphomevalonate + ADP | cytosol | 2.7.4.2 | - | -
Diphosphomevalonate decarboxylase | R 5 Diphosphomevalonate + ATP → ADP + CO2 + Isopentenyl diphosphate + Phosphate | cytosol | 4.1.1.33 | - | -
Mevalonate kinase  ctp | CTP + R Mevalonate → R 5 Phosphomevalonate + CDP + H+ | cytosol | 2.7.1.36 | k141_0_29 | -
Mevalonate kinase  gtp | GTP + R Mevalonate → R 5 Phosphomevalonate + GDP + H+ | cytosol | 2.7.1.36 | k141_0_29 | -
Mevalonate kinase  utp | R Mevalonate + UTP → R 5 Phosphomevalonate + H+ + UDP | cytosol | 2.7.1.36 | k141_0_29 | -

Genes: k141_0_56, k141_0_29